Generated by homology with MetaCyc database (JunGeng/Microbiota-D3): folate transformations II
Organism: an organism or community that the file does not name
9 reactions and 14 genes.

1. cob(I)alamin-dependent methionine synthase (HOMOCYSMETB12-RXN), EC 2.1.1.13
   5-METHYL-THF-GLU-N + L-homocysteine => L-methionine + H4PteGlun  (system)
   Genes: WP_004605991.1

2. serine hydroxymethyltransferase;5,10-methylenetetrahydrofolate:glycine hydroxymethyltransferase (GLYOHMETRANS-RXN), EC 2.1.2.1
   L-serine + H4PteGlun <=> glycine + (-)CH2H4folate + H2O  (system)
   Genes: WP_004604789.1

3. gcv system;glycine decarboxylase;glycine cleavage complex (GCVMULTI-RXN)
   glycine + NAD+ + H4PteGlun <=> ammonium + CO2 + (-)CH2H4folate + NADH  (system)
   Genes: WP_004606620.1 or WP_004606621.1 or WP_004606622.1 or WP_004606623.1

4. 5,10-methylenetetrahydrofolate reductase;methylene tetrahydrofolate reductase (1.5.1.20-RXN), EC 1.5.1.20
   (-)CH2H4folate + NADH + H+ => 5-METHYL-THF-GLU-N + NAD+  (system)
   Genes: WP_004605936.1 or WP_004607726.1 or WP_004607879.1 or WP_039909492.1

5. dTMP synthase;thymidylate synthase;5,10-methylenetetrahydrofolate:dUMP C-methyltransferase (THYMIDYLATESYN-RXN), EC 2.1.1.45
   dUMP + (-)CH2H4folate => DIHYDROFOLATE-GLU-N + dTMP  (system)
   Genes: WP_004605107.1

6. NADP-dependent methylene tetrahydrofolate dehydrogenase;NADP+-dependent methylenetetrahydrofolate dehydrogenase;NADP-dependent methylenetetrahydrofolate dehydrogenase;5,10-methylenetetrahydrofolate:NADP+ oxidoreductase (METHYLENETHFDEHYDROG-NADP-RXN), EC 1.5.1.5
   (-)CH2H4folate + NADP+ <=> 5-10-METHENYL-THF-GLU-N + NADPH  (system)
   Genes: WP_004606626.1

7. 5,10-methenyltetrahydrofolate hydrolase (RXN-6321)
   5-10-METHENYL-THF-GLU-N + H2O => N5-Formyl-THF-Glu-N + H+  (system)
   Genes: WP_004604789.1

8. methenyl tetrahydrofolate cyclohydrolase;methenyltetrahydrofolate cyclohydrolase;5,10-methenyltetrahydrofolate 5-hydrolase (decyclizing);5,10-methenyl-tetrahydropteroyl-[gamma-Glu] 5-hydrolase (decyclizing) (METHENYLTHFCYCLOHYDRO-RXN), EC 3.5.4.9
   5-10-METHENYL-THF-GLU-N + H2O <=> FORMYL-THF-GLU-N + H+  (system)
   Genes: WP_004606626.1 or WP_039909668.1

9. formate--tetrahydrofolate ligase;formate:tetrahydrofolate ligase;formyltetrahydrofolate synthetase;formate:tetrahydropteroylpolyglutamate ligase;formate-tetrahydrofolate ligase (FORMATETHFLIG-RXN), EC 6.3.4.3
   ATP + formate + H4PteGlun <=> ADP + FORMYL-THF-GLU-N + phosphate  (system)
   Genes: WP_004606154.1